AGORA2 Bacteroides fragilis YCH46: Aminosugar metabolism
Organism: Bacteroides fragilis YCH46
18 reactions and 43 genes.

1. N-Acetylneuraminate lyase (ACNML), EC 4.1.3.3
   N-acetylneuraminate => N-acetyl-D-mannosamine + Pyruvate  (cytosol)
   Genes: 6666666.58861.peg.1763

2. N-Acetylglucosamine 2-Epimerase (ACGAM2E), EC 5.1.3.8
   N-acetyl-D-glucosamine <=> N-acetyl-D-mannosamine  (cytosol)
   Genes: 6666666.58861.peg.4388 or 6666666.58861.peg.1764 or 6666666.58861.peg.908

3. N-Acetyl-D-Mannosamine Kinase (AMANK), EC 2.7.1.60
   N-acetyl-D-mannosamine + ATP => N-acetyl-D-mannosamine 6-phosphate(2-) + ADP + H+  (cytosol)

4. N-acetylmannosamine 6-phosphate epimerase (AMANAPEr), EC 5.1.3.9
   N-acetyl-D-mannosamine 6-phosphate(2-) <=> N-acetyl-D-glucosamine 6-phosphate(2-)  (cytosol)

5. N-Acetylglucosamine-6-Phosphate Deacetylase (AGDC), EC 3.5.1.25
   N-acetyl-D-glucosamine 6-phosphate(2-) + H2O => Acetate + D-Glucosamine 6-phosphate  (cytosol)
   Genes: 6666666.58861.peg.3205 or 6666666.58861.peg.2820

6. Glucosamine-6-Phosphate Deaminase (G6PDA), EC 3.5.99.6
   D-Glucosamine 6-phosphate + H2O => D-Fructose 6-phosphate + Ammonium  (cytosol)
   Genes: 6666666.58861.peg.1039 or 6666666.58861.peg.3206

7. Glutamine-Fructose-6-Phosphate Transaminase (GF6PTA), EC 2.6.1.16
   D-Fructose 6-phosphate + L-glutamine => D-Glucosamine 6-phosphate + L-glutamate  (cytosol)
   Genes: 6666666.58861.peg.2722

8. UDP-N-acetyl-D-glucosamine 2-epimerase (Hydrolysis) (UAG2EMA), EC 3.2.1.183, 5.1.3.14, 5.1.3.7
   H2O + UDP-N-acetyl-alpha-D-glucosamine(2-) <=> N-acetyl-D-mannosamine + H+ + UDP  (cytosol)
   Genes: 6666666.58861.peg.1161 or 6666666.58861.peg.3776 or 6666666.58861.peg.1953 or 6666666.58861.peg.1911 or 6666666.58861.peg.1154 or 6666666.58861.peg.4652 or 6666666.58861.peg.2648

9. Hexosaminidase (AHEXASE3), EC 3.2.1.52
   N,N-diacetylchitobiose + H2O <=> 2 N-acetyl-D-glucosamine  (cytosol)
   Genes: 6666666.58861.peg.1792 or 6666666.58861.peg.3348 or 6666666.58861.peg.3946 or 6666666.58861.peg.3358 or 6666666.58861.peg.1788 or 6666666.58861.peg.2205 or 6666666.58861.peg.622 or 6666666.58861.peg.798 or 6666666.58861.peg.4395 or 6666666.58861.peg.437 or 6666666.58861.peg.1794 or 6666666.58861.peg.1091 or 6666666.58861.peg.3351 or 6666666.58861.peg.623

10. CDPglucose 4,6-hydro-lyase (CDPGHL), EC 4.2.1.45
   CDPglucose => CDP-4-dehydro-6-deoxy-D-glucose + H2O  (cytosol)
   Genes: 6666666.58861.peg.1601

11. CMP Sialic Acid Synthase (CMPSAS), EC 2.7.7.43
   N-acetylneuraminate + CTP => CMP-N-acetyl-beta-neuraminate(2-) + Diphosphate  (cytosol)
   Genes: 6666666.58861.peg.1789 or 6666666.58861.peg.4184

12. Hexokinase (D-Glucosamine:ATP) (HEX10), EC 2.7.1.1, 2.7.1.8
   ATP + D-Glucosamine => ADP + D-Glucosamine 6-phosphate + H+  (cytosol)

13. UDP-N-Acetylglucosamine Diphosphorylase (UAGDP), EC 2.7.7.23
   N-Acetyl-D-glucosamine 1-phosphate + H+ + UTP => Diphosphate + UDP-N-acetyl-alpha-D-glucosamine(2-)  (cytosol)
   Genes: 295405.11.2574_5_4.peg

14. UDP-N-acetylglucosamine 2-epimerase (UAG2E), EC 5.1.3.14
   UDP-N-acetyl-alpha-D-glucosamine(2-) <=> UDP-N-acetyl-D-mannosamine  (cytosol)
   Genes: 6666666.58861.peg.1161 or 6666666.58861.peg.3776 or 6666666.58861.peg.1953 or 6666666.58861.peg.1911 or 6666666.58861.peg.1154 or 6666666.58861.peg.4652 or 6666666.58861.peg.2648

15. beta-1,4-N-acetylmannosaminyltransferase (UACMAMAT), EC 2.4.1.187
   UDP-N-acetyl-D-mannosamine + Undecaprenyl diphospho N-acetyl-glucosamine <=> N-Acetyl-beta-D-mannosaminyl-1,4-N-acetyl-D- glucosaminyldiphosphoundecaprenol + H+ + UDP  (cytosol)
   Genes: 6666666.58861.peg.3011

16. UDP-N-Acetylglucosamine 4-Epimerase (UAG4E), EC 5.1.3.7
   UDP-N-acetyl-alpha-D-glucosamine(2-) <=> UDP-N-acetyl-D-galactosamine(2-)  (cytosol)
   Genes: 6666666.58861.peg.2645 or 6666666.58861.peg.1914 or 6666666.58861.peg.1615 or 6666666.58861.peg.2671 or 6666666.58861.peg.3767

17. UDP-N-acetylglucosamine acyltransferase (UAGAAT), EC 2.3.1.129
   (R)-3-Hydroxytetradecanoyl-[acyl-carrier protein] + UDP-N-acetyl-alpha-D-glucosamine(2-) <=> acyl carrier protein + UDP-3-O-(3-hydroxytetradecanoyl)-N-acetylglucosamine  (cytosol)
   Genes: 6666666.58861.peg.241 or 6666666.58861.peg.962

18. UDP-N-acetylglucosamine 1-carboxyvinyltransferase (EC 2.5.1.7) (UAGCVT_r)
   Phosphoenolpyruvate + UDP-N-acetyl-alpha-D-glucosamine(2-) <=> phosphate + UDP-N-acetyl-3-O-(1-carboxyvinyl)-D-glucosamine  (cytosol)
   Genes: 6666666.58861.peg.3824